Cardiolipin Biosynthesis CL(i-14:0/a-17:0/i-13:0/a-15:0) (SMP0061556, PW062508)

Organism: Homo sapiens
Category: Metabolite Pathway / Disease

Summary
Cardiolipin (CL) is an important component of the inner mitochondrial membrane where it constitutes about 20% of the total lipid composition. It is essential for the optimal function of numerous enzymes that are involved in mitochondrial energy metabolism. (Wikipedia) Cardiolipin biosynthesis occurs mainly in the mitochondria, but there also exists an alternative synthesis route for CDP-diacylglycerol that takes place in the endoplasmic reticulum. This second route may supplement this pathway. All membrane-localized enzymes are coloured dark green in the image. First, dihydroxyacetone phosphate (or glycerone phosphate) from glycolysis is used by the cytosolic enzyme glycerol-3-phosphate dehydrogenase [NAD(+)] to synthesize sn-glycerol 3-phosphate. Second, the mitochondrial outer membrane enzyme glycerol-3-phosphate acyltransferase esterifies an acyl-group to the sn-1 position of sn-glycerol 3-phosphate to form 1-acyl-sn-glycerol 3-phosphate (lysophosphatidic acid or LPA). Third, the enzyme 1-acyl-sn-glycerol-3-phosphate acyltransferase converts LPA into phosphatidic acid (PA or 1,2-diacyl-sn-glycerol 3-phosphate) by esterifying an acyl-group to the sn-2 position of the glycerol backbone. PA is then transferred to the inner mitochondrial membrane to continue cardiolipin synthesis. Fourth, magnesium-dependent phosphatidate cytidylyltransferase catalyzes the conversion of PA into CDP-diacylglycerol. Fifth, CDP-diacylglycerol--glycerol-3-phosphate 3-phosphatidyltransferase synthesizes phosphatidylglycerophosphate (PGP). Sixth, phosphatidylglycerophosphatase and protein-tyrosine phosphatase dephosphorylates PGP to form phosphatidylglycerol (PG). Last, cardiolipin synthase catalyzes the synthesis of cardiolipin by transferring a phosphatidyl group from a second CDP-diacylglycerol to PG. It requires a divalent metal cation cofactor. Newly synthesized cardiolipins undergo remodeling, a process carried out by the enzyme tafazzin. A mutated tafazzin gene disrupts this post-synthetic remodeling and causes Barth syndrome (BTHS), an X-linked human disease (PMID: 16973164). BTHS patients seem to lack acyl specificity and consequently, many potential cardiolipin species can exist (PMID: 16226238).

Proteins
Phosphatidate cytidylyltransferase 2 (CDS2, O95674); Cardiolipin synthase (CRLS1, Q9UJA2); CDP-diacylglycerol--glycerol-3-phosphate 3-phosphatidyltransferase, mitochondrial (PGS1, Q32NB8); Glycerol-3-phosphate acyltransferase 1, mitochondrial (GPAM, Q9HCL2); Glycerol-3-phosphate dehydrogenase [NAD(+)], cytoplasmic (GPD1, P21695); Phosphatidylglycerophosphatase and protein-tyrosine phosphatase 1 (PTPMT1, Q8WUK0); 1-acyl-sn-glycerol-3-phosphate acyltransferase epsilon (AGPAT5, Q9NUQ2)

Metabolites
Anteisoheptadecanoyl-CoA; CDP-DG(i-13:0/a-15:0); CDP-DG(i-14:0/a-17:0); CL(i-14:0/a-17:0/i-13:0/a-15:0); Coenzyme A; Cytidine monophosphate; Cytidine triphosphate; Dihydroxyacetone phosphate; Glycerol 3-phosphate; Hydrogen Ion; Isotetradecanoyl-CoA; LPA(i-14:0/0:0); NAD; NADH; PA(i-14:0/a-17:0); PG(i-14:0/a-17:0); PGP(i-14:0/a-17:0); Phosphate; Pyrophosphate; Water

Reactions and transport
1. NADH + Dihydroxyacetone phosphate + Hydrogen Ion => NAD + Glycerol 3-phosphate; catalysed by Glycerol-3-phosphate dehydrogenase [NAD(+)], cytoplasmic (GPD1)
2. Isotetradecanoyl-CoA + Glycerol 3-phosphate => Coenzyme A + LPA(i-14:0/0:0); catalysed by Glycerol-3-phosphate acyltransferase 1, mitochondrial (GPAM)
3. LPA(i-14:0/0:0) + Anteisoheptadecanoyl-CoA => Coenzyme A + PA(i-14:0/a-17:0); catalysed by 1-acyl-sn-glycerol-3-phosphate acyltransferase epsilon (AGPAT5)
4. PA(i-14:0/a-17:0) + Cytidine triphosphate => CDP-DG(i-14:0/a-17:0) + Pyrophosphate; catalysed by Phosphatidate cytidylyltransferase 2 (CDS2); EC 2.7.7.41
5. CDP-DG(i-14:0/a-17:0) + Glycerol 3-phosphate => Cytidine monophosphate + PGP(i-14:0/a-17:0); catalysed by CDP-diacylglycerol--glycerol-3-phosphate 3-phosphatidyltransferase, mitochondrial (PGS1); EC 2.7.8.5
6. Water + PGP(i-14:0/a-17:0) => PG(i-14:0/a-17:0) + Phosphate; catalysed by Phosphatidylglycerophosphatase and protein-tyrosine phosphatase 1 (PTPMT1)
7. PG(i-14:0/a-17:0) + CDP-DG(i-13:0/a-15:0) => Cytidine monophosphate + CL(i-14:0/a-17:0/i-13:0/a-15:0); catalysed by Cardiolipin synthase (CRLS1)

Linked pathways
Glycolysis via Dihydroxyacetone phosphate

References
PMID 16678169, PMID 21173190, PMID 22409430, PMID 18238778, PMID 16460752, PMID 24549054, PMID 7772607, PMID 14702039, PMID 17974005